One subsystem of GCA_002959915.1 (dienerlab/2026_strain_course), a genome-scale metabolic model of an organism or community that the file does not name: 4 reactions and 1 gene.

reaction | equation | compartment | EC | gene rule | PMID
CDP-choline:1,2-diacyl-sn-glycerol cholinephosphotransferase | CDPcholine + 1,2-Diacyl-sn-glycerol => H+ + CMP + Lecithin | cytosol | 2.7.8.2 | PPDE01000003_1_152 | -
CDP-choline:1-alkyl-2-acetylglycerol cholinephosphotransferase | CDPcholine + 1-Alkyl-2-acetyl-sn-glycerol <=> H+ + CMP + 2-Acetyl-1-alkyl-sn-glycero-3-phosphocholine | cytosol | 2.7.8.2 | PPDE01000003_1_152 | -
CMP-N-trimethyl-2-aminoethylphosphonate:1,2-diacylglycerol cholinephosphotransferase | 1,2-Diacyl-sn-glycerol + CMP-2-trimethylaminoethylphosphonate <=> H+ + CMP + Diacylglyceryl-2-trimethylaminoethylphosphonate | cytosol | 2.7.8.2 | PPDE01000003_1_152 | -
rxn07266 | CDPcholine + 1-Alkyl-2-acylglycerol <=> H+ + CMP + 1-Radyl-2-acyl-sn-glycero-3-phosphocholine | cytosol | 2.7.8.2 | PPDE01000003_1_152 | -

Subsystem: choline biosynthesis III